Porphyrin metabolism - Staphylococcus aureus subsp. aureus ST228/18583 (MRSA)
KEGG pathway sauy00860
Organism: Staphylococcus aureus subsp. aureus ST228/18583 (MRSA) (Prokaryotes > Bacteria > Bacilli > Staphylococcus)
Projected from a reference pathway through KEGG orthologs, so not all of it need apply to this organism.
Class: Metabolism > Metabolism of cofactors and vitamins

[Heme biosynthesis, bacteria, glutamyl-tRNA => coproporphyrin III => heme (module M00926, complete in this genome)]
(1) L-Glutamyl-tRNA(Glu) => (S)-4-Amino-5-oxopentanoate. L-Glutamyl-tRNA(Glu) + NADPH + H+ <=> (S)-4-Amino-5-oxopentanoate + tRNA(Glu) + NADP+ (R04109, EC 1.2.1.70). Catalysed by glutamyl-tRNA reductase: SAI8T7_1012160.
(2) (S)-4-Amino-5-oxopentanoate => 5-Aminolevulinate. 5-Aminolevulinate <=> (S)-4-Amino-5-oxopentanoate (R02272, EC 5.4.3.8). Catalysed by glutamate-1-semialdehyde 2,1-aminomutase: hemL1 (SAI8T7_1012110), hemL2 (SAI8T7_1014090).
(3) 5-Aminolevulinate => Porphobilinogen. 2 5-Aminolevulinate <=> Porphobilinogen + 2 H2O (R00036, EC 4.2.1.24). Catalysed by porphobilinogen synthase: hemB (SAI8T7_1012120).
(4) Porphobilinogen => Hydroxymethylbilane. 4 Porphobilinogen + H2O <=> Hydroxymethylbilane + 4 Ammonia (R00084, EC 2.5.1.61). Catalysed by hydroxymethylbilane synthase: hemC (SAI8T7_1012140).
(5) Hydroxymethylbilane => Uroporphyrinogen III. Hydroxymethylbilane <=> Uroporphyrinogen III + H2O (R03165, EC 4.2.1.75). Catalysed by uroporphyrinogen-III synthase: hemD (SAI8T7_1012130).
(6) Uroporphyrinogen III => Coproporphyrinogen III. Uroporphyrinogen III <=> Coproporphyrinogen III + 4 CO2 (R03197, EC 4.1.1.37). Catalysed by uroporphyrinogen decarboxylase: hemE (SAI8T7_1013550).
(7) Coproporphyrinogen III => Coproporphyrin III. Coproporphyrinogen III + 3 Oxygen <=> Coproporphyrin III + 3 Hydrogen peroxide (R04178, EC 1.3.3.15). Catalysed by protoporphyrinogen/coproporphyrinogen III oxidase: hemY (SAI8T7_1013530).
(8) Coproporphyrin III => Fe-coproporphyrin III. Fe-coproporphyrin III + 2 H+ <=> Coproporphyrin III + Fe2+ (R11329, EC 4.99.1.9). Catalysed by protoporphyrin/coproporphyrin ferrochelatase: hemH (SAI8T7_1013540).
(9) Fe-coproporphyrin III => Heme. Fe-coproporphyrin III + 2 Hydrogen peroxide <=> Heme + 2 CO2 + 4 H2O (R11522, EC 1.3.98.5). Catalysed by hydrogen peroxide-dependent heme synthase: SAI8T7_1004520.

[Heme biosynthesis, plants and bacteria, glutamate => heme (module M00121, partly present)]
(1) L-Glutamate => L-Glutamyl-tRNA(Glu). Reaction R05578. No gene is listed for this step.
(2) L-Glutamyl-tRNA(Glu) => (S)-4-Amino-5-oxopentanoate. Reaction R04109 (SAI8T7_1012160), as in step 1 of module M00926.
(3) (S)-4-Amino-5-oxopentanoate => 5-Aminolevulinate. Reaction R02272 (hemL1, hemL2), as in step 2 of module M00926.
(4) 5-Aminolevulinate => Porphobilinogen. Reaction R00036 (hemB), as in step 3 of module M00926.
(5) Porphobilinogen => Hydroxymethylbilane. Reaction R00084 (hemC), as in step 4 of module M00926.
(6) Hydroxymethylbilane => Uroporphyrinogen III. Reaction R03165 (hemD), as in step 5 of module M00926.
(7) Uroporphyrinogen III => Coproporphyrinogen III. Reaction R03197 (hemE), as in step 6 of module M00926.
(8) Coproporphyrinogen III => Protoporphyrinogen IX. Reaction R03220 or R06895. No gene is listed for this step.
(9) Protoporphyrinogen IX => Protoporphyrin. Protoporphyrinogen IX + 3 Oxygen <=> Protoporphyrin + 3 Hydrogen peroxide (R03222, EC 1.3.3.4). Catalysed by protoporphyrinogen/coproporphyrinogen III oxidase: hemY.
(10) Protoporphyrin => Heme. Protoporphyrin + Fe2+ <=> Heme + 2 H+ (R00310, EC 4.98.1.1). Catalysed by protoporphyrin/coproporphyrin ferrochelatase: hemH.

[Siroheme biosynthesis, glutamyl-tRNA => siroheme (module M00846, partly present)]
(1) L-Glutamyl-tRNA(Glu) => (S)-4-Amino-5-oxopentanoate. Reaction R04109 (SAI8T7_1012160), as in step 1 of module M00926.
(2) (S)-4-Amino-5-oxopentanoate => 5-Aminolevulinate. Reaction R02272 (hemL1, hemL2), as in step 2 of module M00926.
(3) 5-Aminolevulinate => Porphobilinogen. Reaction R00036 (hemB), as in step 3 of module M00926.
(4) Porphobilinogen => Hydroxymethylbilane. Reaction R00084 (hemC), as in step 4 of module M00926.
(5) Hydroxymethylbilane => Uroporphyrinogen III. Reaction R03165 (hemD), as in step 5 of module M00926.
(6) Uroporphyrinogen III => Precorrin 2. 2 S-Adenosyl-L-methionine + Uroporphyrinogen III <=> 2 S-Adenosyl-L-homocysteine + Precorrin 2 (R03194, EC 2.1.1.107). Catalysed by uroporphyrin-III C-methyltransferase: nasF (SAI8T7_1017750).
(7) Precorrin 2 => Sirohydrochlorin. Precorrin 2 + NAD+ <=> Sirohydrochlorin + NADH + H+ (R03947, EC 1.3.1.76). Catalysed by precorrin-2 dehydrogenase: SAI8T7_1019550.
(8) Sirohydrochlorin => Siroheme. Reaction R02864. No gene is listed for this step.

[Further reactions]
  Uroporphyrinogen I => Coproporphyrinogen I. Uroporphyrinogen I <=> Coproporphyrinogen I + 4 CO2 (R04972, EC 4.1.1.37). Catalysed by uroporphyrinogen decarboxylase: hemE.
  Heme => Heme O. Heme + H2O + trans,trans-Farnesyl diphosphate <=> Heme O + Diphosphate (R07411, EC 2.5.1.141). Catalysed by heme o synthase: ctaB (SAI8T7_1007950).
  Heme O => Heme A. Heme O + H2O + 2 Acceptor <=> Heme A + 2 Reduced acceptor (R07412, EC 1.17.99.9). Catalysed by heme a synthase: SAI8T7_1007940.

[Modules complete in this genome]
  Heme biosynthesis, bacteria, glutamyl-tRNA => coproporphyrin III => heme (M00926)
